Organism: Saccharomyces cerevisiae S288C
Source: YMDB

## Proteins
Probable 1-acyl-sn-glycerol-3-phosphate acyltransferase (SLC1, YDL052C, P33333); Glycerol-3-phosphate O-acyltransferase 1 (GPT1, YBL011W, P32784); Glycerol-3-phosphate O-acyltransferase 2 (GPT2, YKR067W, P36148); Lysophospholipid acyltransferase (ALE1, YOR175C, Q08548); CDP-diacylglycerol--glycerol-3-phosphate 3-phosphatidyltransferase (PGS1, YCL004W, P25578); Phosphatidate cytidylyltransferase (CDS1, YBR029C, P38221); Cardiolipin synthase (CRD1, YDL142C, Q07560); Lipase 5 (TGL5, YOR081C, Q12043); Lipase 4 (TGL4, YKR089C, P36165); Phosphatidylglycerophosphatase GEP4, mitochondrial (GEP4, YHR100C, P38812); Taz1p (N1NWI7); Cld1p (N1P9W4); Mitochondrial distribution and morphology protein 35 (MDM35, YKL053C-A, O60200); Mitochondrial distribution and morphology protein 10 (MDM10, YAL010C, P18409); Maintenance of mitochondrial morphology protein 1 (MMM1, YLL006W, P41800); Mitochondrial distribution and morphology protein 34 (MDM34, YGL219C, P53083); Phosphatidate cytidylyltransferase, mitochondrial (TAM41, YGR046W, P53230); Protein UPS1, mitochondrial (UPS1, YLR193C, Q05776); Lysophosphatidic acid:oleoyl-CoA acyltransferase 1 (LOA1, YPR139C, Q06508); Mitochondrial distribution and morphology protein 12 (MDM12, YOL009C, Q92328)

## Metabolites
Coenzyme A; Glycerol 3-phosphate; Pyrophosphate; LPA(16:0/0:0); Cytidine triphosphate; Palmityl-CoA; Dihydroxyacetone phosphate; Cytidine monophosphate; NADPH; NADP; hexadec-2-enoyl-CoA; palmitoyl-CoA; hydron; water; phosphate; PA(16:0/16:1(9Z)); CL(12:0/15:0/16:1(9Z)/27:1(11Z)); 1-MLCL(0:0/12:0/15:0/16:1(9Z)); 2-MLCL(12:0/15:0/16:1(9Z)/0:0); CDP-DG(12:0/15:0); CDP-DG(16:1(9Z)/27:1(11Z)); PA(12:0/15:0); PGP(16:0/16:0); PG(16:0/16:0); Glycerone phosphate

## Reactions of these enzymes among the pathway's metabolites
1. PA(12:0/15:0) + Hydrogen Ion + Cytidine triphosphate => Pyrophosphate + CDP-DG(12:0/15:0); enzyme: Phosphatidate cytidylyltransferase (CDS1), Phosphatidate cytidylyltransferase, mitochondrial (TAM41)
2. CDP-DG(12:0/15:0) + Glycerol 3-phosphate => PGP(16:0/16:0) + Hydrogen Ion + Cytidine monophosphate; enzyme: CDP-diacylglycerol--glycerol-3-phosphate 3-phosphatidyltransferase (PGS1)
3. PGP(16:0/16:0) + water => phosphate + PG(16:0/16:0); enzyme: Phosphatidylglycerophosphatase GEP4, mitochondrial (GEP4)
4. PG(16:0/16:0) + CDP-DG(16:1(9Z)/27:1(11Z)) => Cytidine monophosphate + Hydrogen Ion + CL(12:0/15:0/16:1(9Z)/27:1(11Z)); enzyme: Cardiolipin synthase (CRD1)
5. CL(12:0/15:0/16:1(9Z)/27:1(11Z)) => 1-MLCL(0:0/12:0/15:0/16:1(9Z)); enzyme: Cld1p (N1P9W4)
6. 2-MLCL(12:0/15:0/16:1(9Z)/0:0) => CL(12:0/15:0/16:1(9Z)/27:1(11Z)); enzyme: Taz1p (N1NWI7)

Pathway: Cardiolipin Biosynthesis CL(12:0/15:0/16:1(9Z)/27:1(11Z)) (PW006884)